The Consensus Genome-Scale Metabolic Model of Yeast (nsdeshmukh306-ai/cncm-i745-digital-twin): Transport [c, mm]
Organism: Saccharomyces cerevisiae S288C
15 reactions and 1 gene.

- H2O [cytoplasm] <-> H2O [mitochondrial membrane]. H2O transport, cytoplasm-mitochondrial membrane, no gene assigned.
- carbon dioxide [cytoplasm] <-> carbon dioxide [mitochondrial membrane]. carbon dioxide transport, cytoplasm-mitochondrial membrane, no gene assigned.
- palmitoleoyl-CoA(4-) [cytoplasm] <-> palmitoleoyl-CoA(4-) [mitochondrial membrane]. palmitoleoyl-CoA transport, cytoplasm-mitochondrial membrane, no gene assigned.
- oleoyl-CoA [cytoplasm] <-> oleoyl-CoA [mitochondrial membrane]. oleoyl-CoA transport, cytoplasm-mitochondrial membrane, no gene assigned.
- diglyceride (1-16:0, 2-16:1) [mitochondrial membrane] <-> diglyceride (1-16:0, 2-16:1) [cytoplasm]. diglyceride (1-16:0, 2-16:1) transport, mitochondrial membrane-cytoplasm, no gene assigned.
- diglyceride (1-16:1, 2-16:1) [mitochondrial membrane] <-> diglyceride (1-16:1, 2-16:1) [cytoplasm]. diglyceride (1-16:1, 2-16:1) transport, mitochondrial membrane-cytoplasm, no gene assigned.
- diglyceride (1-18:0, 2-16:1) [mitochondrial membrane] <-> diglyceride (1-18:0, 2-16:1) [cytoplasm]. diglyceride (1-18:0, 2-16:1) transport, mitochondrial membrane-cytoplasm, no gene assigned.
- diglyceride (1-18:1, 2-16:1) [mitochondrial membrane] <-> diglyceride (1-18:1, 2-16:1) [cytoplasm]. diglyceride (1-18:1, 2-16:1) transport, mitochondrial membrane-cytoplasm, no gene assigned.
- diglyceride (1-16:0, 2-18:1) [mitochondrial membrane] <-> diglyceride (1-16:0, 2-18:1) [cytoplasm]. diglyceride (1-16:0, 2-18:1) transport, mitochondrial membrane-cytoplasm, no gene assigned.
- diglyceride (1-16:1, 2-18:1) [mitochondrial membrane] <-> diglyceride (1-16:1, 2-18:1) [cytoplasm]. diglyceride (1-16:1, 2-18:1) transport, mitochondrial membrane-cytoplasm, no gene assigned.
- palmitate [mitochondrial membrane] <-> palmitate [cytoplasm]. palmitate transport, mitochondrial membrane-cytoplasm, no gene assigned.
- stearate [mitochondrial membrane] <-> stearate [cytoplasm]. stearate transport, mitochondrial membrane-cytoplasm, no gene assigned.
- coenzyme A [mitochondrial membrane] <-> coenzyme A [cytoplasm]. coenzyme A transport, mitochondrial membrane-cytoplasm, encoded by LEU5 [YHR002W].
- phosphatidylglycerol backbone [mitochondrial membrane] -> phosphatidylglycerol backbone [cytoplasm]. phosphatidylglycerol transport, no gene assigned. pseudo-reaction part of the SLIMEr formalism (PR #112); units in mg/gDWh
- cardiolipin backbone [mitochondrial membrane] -> cardiolipin backbone [cytoplasm]. cardiolipin transport, no gene assigned. pseudo-reaction part of the SLIMEr formalism (PR #112); units in mg/gDWh